Pyruvate metabolism in Enterococcus faecium DO
Subsystem of Path2Models BMID000000142785, a genome-scale metabolic model of Enterococcus faecium DO. It holds 34 reactions and 47 genes.
The model assigns no subsystems; reactions are grouped by the KEGG pathway of their KEGG reaction, so a group may be only a fragment of its pathway. Arrows are two-way because the pipeline did not curate directions.

- methylglyoxal + glutathione <-> (R)-S-lactoylglutathionate(1-) in the intracellular. (R)-S-Lactoylglutathione methylglyoxal-lyase (isomerizing) (EC 4.4.1.5), encoded by HMPREF0351_12081 or MetaCyc_GAK_2003_MONOMER or MetaCyc_GAK_1684_MONOMER or MetaCyc_GAK_534_MONOMER.
- H(+) + (R)-lactate + glutathione <-> (R)-S-lactoylglutathionate(1-) + H2O in the intracellular. (R)-S-Lactoylglutathione hydrolase (EC 3.1.2.6), no gene assigned.
- H(+) + malonyl-CoA(5-) + ADP + phosphate <-> acetyl-CoA(4-) + ATP + bicarbonate in the intracellular. Acetyl-CoA:carbon-dioxide ligase (ADP-forming) (EC 6.4.1.2), encoded by HMPREF0351_10974 or HMPREF0351_10976 or HMPREF0351_10977 or HMPREF0351_10978.
- pyruvate + ATP + bicarbonate <-> H(+) + oxaloacetate + ADP + phosphate in the intracellular. Pyruvate:carbon-dioxide ligase (ADP-forming) (EC 6.4.1.1), encoded by HMPREF0351_11235 or MetaCyc_GAK_2764_MONOMER or MetaCyc_GAK_1800_MONOMER.
- CO(2) + ADP + phosphoenolpyruvate <-> ATP + oxaloacetate in the intracellular. ATP:oxaloacetate carboxy-lyase (transphosphorylating;phosphoenolpyruvate-forming) (EC 4.1.1.49), encoded by HMPREF0351_10504 or MetaCyc_GAK_1226_MONOMER.
- pyruvate + (S)-malate <-> (S)-lactate + oxaloacetate in the intracellular. (S)-Lactate:oxaloacetate oxidoreductase (EC 1.1.99.7), encoded by HMPREF0351_11377 or HMPREF0351_12554.
- H(+) + NADH(2-) + pyruvate <-> (S)-lactate + NAD(+) in the intracellular. (S)-Lactate:NAD+ oxidoreductase (EC 1.1.1.27), encoded by HMPREF0351_11377 or HMPREF0351_12554 or MetaCyc_GAK_3100_MONOMER or MetaCyc_GAK_2031_MONOMER or MetaCyc_GAK_1759_MONOMER or MetaCyc_GAK_567_MONOMER.
- 2 H(+) + pyruvate + 2 ferrocytochrome c <-> (S)-lactate + 2 ferricytochrome c in the intracellular. (S)-Lactate:ferricytochrome-c 2-oxidoreductase (EC 1.1.2.3), encoded by HMPREF0351_11377 or HMPREF0351_12554.
- H2O + (S)-lactaldehyde + NAD(+) <-> 2 H(+) + NADH(2-) + (S)-lactate in the intracellular. (S)-lactaldehyde:NAD+ oxidoreductase (EC 1.2.1.-, 1.2.1.21, 1.2.1.22), no gene assigned.
- H(+) + NADH(2-) + Enzyme N6-(lipoyl)lysine <-> dihydrolipoylprotein + NAD(+) in the intracellular. enzyme N6-(dihydrolipoyl)lysine:NAD+ oxidoreductase (EC 1.8.1.4), encoded by HMPREF0351_11228 or HMPREF0351_11225 or HMPREF0351_11226 or HMPREF0351_11227.
- dihydrolipoylprotein + acetyl-CoA(4-) <-> CoA + [Dihydrolipoyllysine-residue acetyltransferase] S-acetyldihydrolipoyllysine in the intracellular. acetyl-CoA:enzyme N6-(dihydrolipoyl)lysine S-acetyltransferase (EC 2.3.1.12), encoded by HMPREF0351_11227 or HMPREF0351_11225 or HMPREF0351_11226 or HMPREF0351_11228.
- H(+) + [Dihydrolipoyllysine-residue acetyltransferase] S-acetyldihydrolipoyllysine + Thiamine diphosphate <-> 2-Hydroxyethyl-ThPP + Enzyme N6-(lipoyl)lysine in the intracellular. R03270 (EC 1.2.4.1), encoded by HMPREF0351_11225 or HMPREF0351_11226 or HMPREF0351_11227 or HMPREF0351_11228.
- H(+) + H(+) + pyruvate + Thiamine diphosphate <-> CO(2) + 2-Hydroxyethyl-ThPP in the intracellular. pyruvate:thiamin diphosphate acetaldehydetransferase (decarboxylating) (EC 1.2.4.1, 2.2.1.6, 4.1.1.1), encoded by HMPREF0351_11225 or HMPREF0351_11226 or HMPREF0351_11760 or HMPREF0351_11227 or HMPREF0351_11228 or MetaCyc_GAK_2124_MONOMER or MetaCyc_GAK_2125_MONOMER.
- NAD(+) + (S)-malate <-> NADH(2-) + CO(2) + pyruvate in the intracellular. (S)-malate:NAD+ oxidoreductase (decarboxylating) (EC 1.1.1.38, 1.1.1.39, 1.1.1.40, 4.1.1.3), encoded by HMPREF0351_12120 or MetaCyc_GAK_2056_MONOMER.
- H(+) + pyruvate + dioxygen + phosphate <-> CO(2) + hydrogen peroxide + acetyl phosphate(2-) in the intracellular. Pyruvate:oxygen 2-oxidoreductase (phosphorylating) (EC 1.2.3.3), encoded by HMPREF0351_10017 or MetaCyc_GAK_2023_MONOMER.
- CoA + acetyl phosphate(2-) <-> acetyl-CoA(4-) + phosphate in the intracellular. acetyl-CoA:phosphate acetyltransferase (EC 2.3.1.8), encoded by HMPREF0351_10676 or MetaCyc_GAK_1691_MONOMER.
- H(+) + NADH(2-) + acetyl-CoA(4-) <-> CoA + acetaldehyde + NAD(+) in the intracellular. acetaldehyde:NAD+ oxidoreductase (CoA-acetylating) (EC 1.2.1.10), encoded by HMPREF0351_10204 or MetaCyc_GAK_84_MONOMER.
- H(+) + NADH(2-) + pyruvate <-> (R)-lactate + NAD(+) in the intracellular. (R)-Lactate:NAD+ oxidoreductase (EC 1.1.1.28), encoded by HMPREF0351_11181 or MetaCyc_GAK_2224_MONOMER.
- H(+) + NADH(2-) + oxaloacetate <-> NAD(+) + (S)-malate in the intracellular. (S)-malate:NAD+ oxidoreductase (EC 1.1.1.299, 1.1.1.37, 1.1.1.38), encoded by MetaCyc_GAK_1759_MONOMER.
- H2O + fumarate(2-) <-> (S)-malate in the intracellular. (S)-malate hydro-lyase (fumarate-forming) (EC 4.2.1.2), no gene assigned.
- CO(2) + pyruvate + NADPH <-> NADP(+) + (S)-malate in the intracellular. (S)-Malate:NADP+ oxidoreductase(oxaloacetate-decarboxylating) (EC 1.1.1.38, 1.1.1.39, 1.1.1.40, 4.1.1.3), encoded by MetaCyc_GAK_2056_MONOMER.
- CoA + pyruvate <-> acetyl-CoA(4-) + formate in the intracellular. Acetyl-CoA:formate C-acetyltransferase (EC 1.97.1.4, 2.3.1.54), encoded by HMPREF0351_11148 or HMPREF0351_11225 or HMPREF0351_11226 or HMPREF0351_11227 or HMPREF0351_11228 or MetaCyc_GAK_2730_MONOMER or MetaCyc_GAK_1472_MONOMER.
- H(+) + CO(2) + reduced ferredoxin + acetyl-CoA(4-) <-> CoA + oxidized ferredoxin + pyruvate in the intracellular. pyruvate:ferredoxin 2-oxidoreductase (CoA-acetylating) (EC 1.2.7.-, 1.2.7.1), encoded by HMPREF0351_11148 or HMPREF0351_11225 or HMPREF0351_11226 or HMPREF0351_11227 or HMPREF0351_11228 or HMPREF0351_11628.
- pyruvate + ATP <-> H(+) + ADP + phosphoenolpyruvate in the intracellular. ATP:pyruvate 2-O-phosphotransferase (EC 2.7.1.40), encoded by HMPREF0351_11002 or HMPREF0351_10641 or MetaCyc_GAK_736_MONOMER.
- pyruvate + ribonucleoside triphosphate <-> ribonucleoside diphosphate + phosphoenolpyruvate in the intracellular. NTP:pyruvate O2-phosphotransferase (EC 2.7.1.40), encoded by HMPREF0351_11002.
- H(+) + oxaloacetate + phosphate <-> CO(2) + H2O + phosphoenolpyruvate in the intracellular. phosphate:oxaloacetate carboxy-lyase (adding phosphate;phosphoenolpyruvate-forming) (EC 4.1.1.31), encoded by HMPREF0351_10504.
- H(+) + oxaloacetate + GTP <-> CO(2) + GDP(2-) + phosphoenolpyruvate in the intracellular. GTP:oxaloacetate carboxy-lyase (adding GTP;phosphoenolpyruvate-forming) (EC 4.1.1.32), encoded by HMPREF0351_10504.
- H(+) + CO(2) + phosphoenolpyruvate + IDP <-> ITP(3-) + oxaloacetate in the intracellular. ITP:oxaloacetate carboxy-lyase (adding ITP; phosphoenolpyruvate-forming) (EC 4.1.1.32, 4.1.1.49), encoded by HMPREF0351_10504.
- H(+) + oxaloacetate <-> CO(2) + pyruvate in the intracellular. oxaloacetate carboxy-lyase (pyruvate-forming) (EC 1.1.1.38, 1.1.1.40, 4.1.1.-, 4.1.1.3), encoded by HMPREF0351_11235.
- H2O + pyruvate + ATP <-> 2 H(+) + AMP + phosphoenolpyruvate + phosphate in the intracellular. ATP:pyruvate,water phosphotransferase (EC 2.7.9.2), encoded by HMPREF0351_11002.
- acetyl phosphate(2-) + ADP <-> acetate + ATP in the intracellular. ATP:acetate phosphotransferase (EC 2.7.2.1, 2.7.2.15), encoded by HMPREF0351_12451 or MetaCyc_GAK_31_MONOMER.
- H2O + acetyl phosphate(2-) <-> H(+) + acetate + phosphate in the intracellular. Acetyl phosphate phosphohydrolase (EC 3.6.1.7), encoded by HMPREF0351_11911.
- acetyl phosphate(2-) + phosphate <-> diphosphate(3-) + acetate in the intracellular. diphosphate:acetate phosphotransferase (EC 2.7.2.12), encoded by HMPREF0351_12451.
- succinate(2-) + Ubiquinone <-> Ubiquinol + fumarate(2-) in the intracellular. Succinate:ubiquinone oxidoreductase (EC 1.3.5.1), encoded by HMPREF0351_10689.

Genes: HMPREF0351_11225, HMPREF0351_11226, HMPREF0351_11760, HMPREF0351_11227, HMPREF0351_11228, MetaCyc_GAK_2124_MONOMER, MetaCyc_GAK_2125_MONOMER, HMPREF0351_11377, HMPREF0351_12554, MetaCyc_GAK_3100_MONOMER, MetaCyc_GAK_2031_MONOMER, MetaCyc_GAK_1759_MONOMER, MetaCyc_GAK_567_MONOMER, HMPREF0351_11002, HMPREF0351_10641, MetaCyc_GAK_736_MONOMER, HMPREF0351_10504, MetaCyc_GAK_1226_MONOMER, HMPREF0351_11235, MetaCyc_GAK_2764_MONOMER, MetaCyc_GAK_1800_MONOMER, HMPREF0351_10204, MetaCyc_GAK_84_MONOMER, HMPREF0351_10676, MetaCyc_GAK_1691_MONOMER, HMPREF0351_12451, MetaCyc_GAK_31_MONOMER, HMPREF0351_12081, MetaCyc_GAK_2003_MONOMER, MetaCyc_GAK_1684_MONOMER, MetaCyc_GAK_534_MONOMER, HMPREF0351_11181, MetaCyc_GAK_2224_MONOMER, HMPREF0351_12120, MetaCyc_GAK_2056_MONOMER, HMPREF0351_11148, MetaCyc_GAK_2730_MONOMER, MetaCyc_GAK_1472_MONOMER, HMPREF0351_10017, MetaCyc_GAK_2023_MONOMER, HMPREF0351_10974, HMPREF0351_10976, HMPREF0351_10977, HMPREF0351_10978, HMPREF0351_11911, HMPREF0351_11628, HMPREF0351_10689